A KEGG organism pathway
Organism: Streptococcus equi subsp. zooepidemicus ATCC 35246 (Prokaryotes > Bacteria > Bacilli > Streptococcus)
Genes are placed on KEGG's reference pathway by orthology. The organism may not use every step.

Reaction sequence 1:
Step 1: D-Fructose 6-phosphate => D-Glucosamine 6-phosphate. L-Glutamine + D-Fructose 6-phosphate <=> L-Glutamate + D-Glucosamine 6-phosphate (R00768, EC 2.6.1.16). Catalysed by glutamine---fructose-6-phosphate transaminase (isomerizing): glmS (SeseC_01170).
Step 2: D-Glucosamine 6-phosphate => alpha-D-Glucosamine 1-phosphate. alpha-D-Glucosamine 1-phosphate <=> D-Glucosamine 6-phosphate (R02060, EC 5.4.2.10). Catalysed by phosphoglucosamine mutase: glmM (SeseC_01569).
Step 3: alpha-D-Glucosamine 1-phosphate => N-Acetyl-alpha-D-glucosamine 1-phosphate. Acetyl-CoA + alpha-D-Glucosamine 1-phosphate <=> CoA + N-Acetyl-alpha-D-glucosamine 1-phosphate (R05332, EC 2.3.1.157). Catalysed by bifunctional UDP-N-acetylglucosamine pyrophosphorylase / glucosamine-1-phosphate N-acetyltransferase: glmU (SeseC_00234), glmU (SeseC_01989).
Step 4: N-Acetyl-alpha-D-glucosamine 1-phosphate => UDP-N-acetyl-alpha-D-glucosamine. UTP + N-Acetyl-alpha-D-glucosamine 1-phosphate <=> Diphosphate + UDP-N-acetyl-alpha-D-glucosamine (R00416, EC 2.7.7.23). Catalysed by bifunctional UDP-N-acetylglucosamine pyrophosphorylase / glucosamine-1-phosphate N-acetyltransferase: glmU.
Step 5: UDP-N-acetyl-alpha-D-glucosamine => UDP-N-acetyl-3-(1-carboxyvinyl)-D-glucosamine. Phosphoenolpyruvate + UDP-N-acetyl-alpha-D-glucosamine <=> UDP-N-acetyl-3-(1-carboxyvinyl)-D-glucosamine + Orthophosphate (R00660, EC 2.5.1.7). Catalysed by UDP-N-acetylglucosamine 1-carboxyvinyltransferase: murA (SeseC_00830), murA (SeseC_01072).
Step 6: UDP-N-acetyl-3-(1-carboxyvinyl)-D-glucosamine => UDP-N-acetylmuramate. UDP-N-acetylmuramate + NAD+ <=> UDP-N-acetyl-3-(1-carboxyvinyl)-D-glucosamine + NADH + H+ (R03191, EC 1.3.1.98). Catalysed by UDP-N-acetylmuramate dehydrogenase: murB (SeseC_01392). Alternatively: UDP-N-acetylmuramate + NADP+ <=> UDP-N-acetyl-3-(1-carboxyvinyl)-D-glucosamine + NADPH + H+ (R03192, EC 1.3.1.98). Catalysed by UDP-N-acetylmuramate dehydrogenase: murB.

Reaction sequence 2:
Step 1: D-Glucose 1-phosphate => dTDP-glucose. dTTP + D-Glucose 1-phosphate <=> Diphosphate + dTDP-glucose (R02328, EC 2.7.7.24). Catalysed by glucose-1-phosphate thymidylyltransferase: rfbA (SeseC_01598).
Step 2: dTDP-glucose => dTDP-4-oxo-6-deoxy-D-glucose. dTDP-glucose <=> dTDP-4-oxo-6-deoxy-D-glucose + H2O (R06513, EC 4.2.1.46). Catalysed by dTDP-glucose 4,6-dehydratase: rfbB (SeseC_01596).
Step 3: dTDP-4-oxo-6-deoxy-D-glucose <=> dTDP-4-dehydro-beta-L-rhamnose (R06514, EC 5.1.3.13). Catalysed by dTDP-4-dehydrorhamnose 3,5-epimerase: rfbC (SeseC_01597).
Step 4: dTDP-4-dehydro-beta-L-rhamnose => dTDP-L-rhamnose. dTDP-L-rhamnose + NADP+ <=> dTDP-4-dehydro-beta-L-rhamnose + NADPH + H+ (R02777, EC 1.1.1.133). Catalysed by dTDP-4-dehydrorhamnose reductase: rfbD (SeseC_01120).

Reaction sequence 3:
Step 1: alpha-D-Glucose => alpha-D-Glucose 6-phosphate. ATP + alpha-D-Glucose <=> ADP + alpha-D-Glucose 6-phosphate (R01786, EC 2.7.1.2). Catalysed by glucokinase: glk (SeseC_00709).
Step 2: alpha-D-Glucose 6-phosphate => D-Glucose 1-phosphate. D-Glucose 1-phosphate <=> alpha-D-Glucose 6-phosphate (R00959, EC 5.4.2.2). Catalysed by phosphoglucomutase: manB (SeseC_00740), manB (SeseC_01237).
Step 3: D-Glucose 1-phosphate => UDP-glucose. UTP + D-Glucose 1-phosphate <=> Diphosphate + UDP-glucose (R00289, EC 2.7.7.9). Catalysed by UTP--glucose-1-phosphate uridylyltransferase: galU (SeseC_00233), galU (SeseC_00255).

Reaction sequence 4:
Step 1: alpha-D-Galactose => alpha-D-Galactose 1-phosphate. ATP + alpha-D-Galactose <=> ADP + alpha-D-Galactose 1-phosphate (R01092, EC 2.7.1.6). Catalysed by galactokinase: galK (SeseC_02348).
Step 2: alpha-D-Galactose 1-phosphate => UDP-alpha-D-galactose. UDP-glucose + alpha-D-Galactose 1-phosphate <=> D-Glucose 1-phosphate + UDP-alpha-D-galactose (R00955, EC 2.7.7.12). Catalysed by UDPglucose--hexose-1-phosphate uridylyltransferase: galT (SeseC_02349).

Further reactions:
- D-Fructose 6-phosphate <=> D-Mannose 6-phosphate. D-Mannose 6-phosphate <=> D-Fructose 6-phosphate (R00772, EC 5.3.1.8). Catalysed by mannose-6-phosphate isomerase: manA (SeseC_00431).
- UDP-glucose => UDP-glucuronate. UDP-glucose + H2O + 2 NAD+ <=> UDP-glucuronate + 2 NADH + 2 H+ (R00286, EC 1.1.1.22). Catalysed by UDPglucose 6-dehydrogenase: ugd (SeseC_00232).
- UDP-glucose <=> UDP-alpha-D-galactose (R00291, EC 5.1.3.2). Catalysed by UDP-glucose 4-epimerase: galE (SeseC_01134), galE (SeseC_02350).
- D-Glucose 1-phosphate => ADP-glucose. ATP + D-Glucose 1-phosphate <=> Diphosphate + ADP-glucose (R00948, EC 2.7.7.27). Catalysed by glucose-1-phosphate adenylyltransferase: glgC (SeseC_01059), glgC (SeseC_01060).
- alpha-D-Glucose 6-phosphate <=> D-Fructose 6-phosphate (R13199, EC 5.3.1.9). Catalysed by glucose-6-phosphate isomerase: gpi (SeseC_00235).
- D-Fructose => D-Fructose 6-phosphate. ATP + D-Fructose <=> ADP + D-Fructose 6-phosphate (R00760, EC 2.7.1.4). Catalysed by fructokinase: scrK (SeseC_00430).

The pathway described above: Biosynthesis of nucleotide sugars - Streptococcus equi subsp. zooepidemicus ATCC 35246
KEGG pathway sezo01250
Class: Pathway map

Modules complete in this genome:
- UDP-Glc biosynthesis, Glc => UDP-Glc (M00549)
- UDP-Gal biosynthesis, Gal => UDP-Gal (M00554)
- dTDP-L-Rha biosynthesis, Glc-1P => dTDP-L-Rha (M00793)
- UDP-GlcNAc biosynthesis, prokaryotes, Fru-6P => UDP-GlcNAc (M00909)
- UDP-MurNAc biosynthesis, Fru-6P => UDP-MurNAc (M00995)
